One subsystem of filtered-Reactions.tbl (DriesClose/Validation-PaRMMoSaHN), a genome-scale metabolic model of an organism or community that the file does not name: 4 reactions and 2 genes.

- 2 S-Adenosyl-L-methionine + UroporphyrinogenIII <=> H+ + 2 S-Adenosyl-homocysteine + Precorrin 2 in the cytosol. S-Adenosyl-L-methionine:uroporphyrin-III C-methyltransferase (EC 2.1.1.107), encoded by NOEMGP_03065. KEGG R03194; MetaNetX MNXR105137.
- S-Adenosyl-L-methionine + UroporphyrinogenIII <=> H+ + S-Adenosyl-homocysteine + Precorrin 1 in the cytosol. S-adenosyl-L-methionine:uroporphyrinogen-III C-methyltransferase (EC 2.1.1.107), encoded by NOEMGP_03065. KEGG R07237; MetaNetX MNXR110922.
- S-Adenosyl-L-methionine + Precorrin 1 <=> S-Adenosyl-homocysteine + Precorrin 2 in the cytosol. S-adenosyl-L-methionine:precorrin-1 C-methyltransferase (EC 2.1.1.107), encoded by NOEMGP_03065. KEGG R07238; MetaNetX MNXR110923.
- S-Adenosyl-L-methionine + Cobalt-precorrin 5B <=> S-Adenosyl-homocysteine + Cobalt-precorrin 6 in the cytosol. S-adenosyl-L-methionine:cobalt-precorrin-5B (C1)-methyltransferase (EC 2.1.1.195), encoded by NOEMGP_01155. KEGG R07773; MetaNetX MNXR96835.

Genes: NOEMGP_03065, NOEMGP_01155

Subsystem: cob(II)yrinate a,c-diamide biosynthesis I (early cobalt insertion)